Ubiquinone and other terpenoid-quinone biosynthesis in Lactobacillus delbrueckii subsp. bulgaricus
Subsystem of Lactobacillus delbrueckii subsp. bulgaricus strain Vib44 (Tjmoutinho/Lactobacillus), a genome-scale metabolic model of Lactobacillus delbrueckii subsp. bulgaricus. It holds 6 reactions.
The model file names no subsystems; reactions are grouped by the subsystem or pathway that their identifiers have in BiGG, VMH, KEGG or MetaCyc, so a group may be only a fragment of its pathway.

1. all-trans-octaprenyl-diphosphate:4-hydroxybenzoate 3-octaprenyltransferase, EC 2.5.1.-, 2.5.1.39
   4-Hydroxybenzoate + Farnesylfarnesylgeraniol -> PPi + H+ + 3-Octaprenyl-4-hydroxybenzoate  (cytosol)

2. 3-octaprenyl-4-hydroxybenzoate carboxy-lyase, EC 4.1.1.-
   H+ + 3-Octaprenyl-4-hydroxybenzoate -> CO2 + 2-Octaprenylphenol  (cytosol)

3. rxn03397_c, EC 2.1.1.201
   S-Adenosyl-L-methionine + 2-Octaprenyl-6-methoxy-1,4-benzoquinone -> S-Adenosyl-homocysteine + H+ + 2-Octaprenyl-3-methyl-6-methoxy-1,4-benzoquinone  (cytosol)

4. 2-Octaprenyl-3-methyl-6-methoxy-1,4-benzoquinone ,NADPH2:oxygen oxidoreductase, EC 1.14.13.-
   NADPH + O2 + H+ + 2-Octaprenyl-3-methyl-6-methoxy-1,4-benzoquinone -> H2O + NADP + 2-Octaprenyl-3-methyl-5-hydroxy-6-methoxy-1,4-benzoquinone  (cytosol)

5. 3-demethylubiquinone-9 3-o-methyltransferase, EC 2.1.1.64
   S-Adenosyl-L-methionine + 2-Octaprenyl-3-methyl-5-hydroxy-6-methoxy-1,4-benzoquinone -> S-Adenosyl-homocysteine + H+ + Ubiquinone-8  (cytosol)

6. S-adenosyl-L-methionine:3-(all-trans-octaprenyl)benzene-1,2-diol 2-O-methyltransferase, EC 2.1.1.222
   S-Adenosyl-L-methionine + 2-Octaprenyl-6-hydroxyphenol -> S-Adenosyl-homocysteine + H+ + 2-Octaprenyl-6-methoxyphenol  (cytosol)